Lactobacillus oeni DSM 19972 (Tjmoutinho/Lactobacillus): One carbon pool by folate
Organism: Liquorilactobacillus oeni DSM 19972
11 reactions and 9 genes.
The model file names no subsystems; reactions are grouped by the subsystem or pathway that their identifiers have in BiGG, VMH, KEGG or MetaCyc, so a group may be only a fragment of its pathway.

1. 5-methyltetrahydrofolate:NADP+ oxidoreductase (rxn00910_c), EC 1.5.1.20
   NADP + 5-Methyltetrahydrofolate <=> NADPH + H+ + 5-10-Methylenetetrahydrofolate  (cytosol)
   Genes: 1423777_._3_._peg_._567

2. 5,10-methylenetetrahydrofolate:NADP+ oxidoreductase (rxn00907_c), EC 1.5.1.5
   NADP + 5-10-Methylenetetrahydrofolate <=> NADPH + 5-10-Methenyltetrahydrofolate  (cytosol)
   Genes: 1423777_._3_._peg_._1422 and 1423777_._3_._peg_._1422

3. 5,10-Methenyltetrahydrofolate 5-hydrolase(decyclizing) (rxn01211_c), EC 3.5.4.9
   H2O + 5-10-Methenyltetrahydrofolate <=> H+ + 10-Formyltetrahydrofolate  (cytosol)
   Genes: 1423777_._3_._peg_._1798 or (1423777_._3_._peg_._1422 and 1423777_._3_._peg_._1422)

4. Formate:tetrahydrofolate ligase (ADP-forming) (rxn00690_c), EC 6.3.4.3
   ATP + Formate + Tetrahydrofolate <=> ADP + Phosphate + 10-Formyltetrahydrofolate  (cytosol)
   Genes: 1423777_._3_._peg_._1798

5. rxn03005 (rxn03005_c), EC 2.1.2.2
   2 H+ + Tetrahydrofolate + N-Formyl-GAR <=> H2O + 5-10-Methenyltetrahydrofolate + GAR  (cytosol)
   Genes: 1423777_._3_._peg_._1225

6. S-Aminomethyldihydrolipoylprotein:(6S)-tetrahydrofolate aminomethyltransferase (ammonia-forming) (rxn01652_c), EC 2.1.2.10
   H2O + 5-10-Methenyltetrahydrofolate <=> H+ + 5-Formyltetrahydrofolate  (cytosol)
   Genes: 1423777_._3_._peg_._1225

7. 5-Formyltetrahydrofolate:L-glutamate N-formiminotransferase (rxn02283_c), EC 2.1.2.5
   L-Glutamate + 5-Formyltetrahydrofolate <=> H+ + Tetrahydrofolate + N-Formyl-L-glutamate  (cytosol)
   Genes: 1423777_._3_._peg_._1894

8. 5,6,7,8-Tetrahydrofolate:NADP+ oxidoreductase (rxn00686_c), EC 1.5.1.3
   NADP + Tetrahydrofolate <=> NADPH + H+ + Dihydrofolate  (cytosol)
   Genes: 1423777_._3_._peg_._1162 or 1423777_._3_._peg_._1539

9. Dihydrofolate:NADP+ oxidoreductase (rxn01602_c), EC 1.5.1.3
   NADP + Dihydrofolate <=> NADPH + H+ + Folate  (cytosol)
   Genes: 1423777_._3_._peg_._1162 or 1423777_._3_._peg_._1539

10. 5-Formyltetrahydrofolate cyclo-ligase (ADP-forming) (rxn01653_c), EC 6.3.3.2
   ATP + 5-Formyltetrahydrofolate => ADP + Phosphate + 5-10-Methenyltetrahydrofolate  (cytosol)
   Genes: 1423777_._3_._peg_._1015 or 1423777_._3_._peg_._1909

11. 5-methyltetrahydrofolate:NAD+ oxidoreductase (rxn04954_c), EC 1.5.1.20
   NAD + 5-Methyltetrahydrofolate <=> NADH + H+ + 5-10-Methylenetetrahydrofolate  (cytosol)
   Genes: 1423777_._3_._peg_._567